# Cardiolipin Biosynthesis CL(11:0/a-15:0/20:0/22:0) (SMP0612735)

Organism: Rattus norvegicus
Category: Metabolite Pathway / Metabolic
Propagated by homology from SMP0186190

## Description
Cardiolipin (CL) is an important component of the inner mitochondrial membrane where it constitutes about 20% of the total lipid composition. It is essential for the optimal function of numerous enzymes that are involved in mitochondrial energy metabolism (Wikipedia). Cardiolipin biosynthesis occurs mainly in the mitochondria, but there also exists an alternative synthesis route for CDP-diacylglycerol that takes place in the endoplasmic reticulum. This second route may supplement this pathway. All membrane-localized enzymes are coloured dark green in the image. First, dihydroxyacetone phosphate (or glycerone phosphate) from glycolysis is used by the cytosolic enzyme glycerol-3-phosphate dehydrogenase [NAD(+)] to synthesize sn-glycerol 3-phosphate. Second, the mitochondrial outer membrane enzyme glycerol-3-phosphate acyltransferase esterifies an acyl-group to the sn-1 position of sn-glycerol 3-phosphate to form 1-acyl-sn-glycerol 3-phosphate (lysophosphatidic acid or LPA). Third, the enzyme 1-acyl-sn-glycerol-3-phosphate acyltransferase converts LPA into phosphatidic acid (PA or 1,2-diacyl-sn-glycerol 3-phosphate) by esterifying an acyl-group to the sn-2 position of the glycerol backbone. PA is then transferred to the inner mitochondrial membrane to continue cardiolipin synthesis. Fourth, magnesium-dependent phosphatidate cytidylyltransferase catalyzes the conversion of PA into CDP-diacylglycerol. Fifth, CDP-diacylglycerol--glycerol-3-phosphate 3-phosphatidyltransferase synthesizes phosphatidylglycerophosphate (PGP). Sixth, phosphatidylglycerophosphatase and protein-tyrosine phosphatase dephosphorylates PGP to form phosphatidylglycerol (PG). Last, cardiolipin synthase catalyzes the synthesis of cardiolipin by transferring a phosphatidyl group from a second CDP-diacylglycerol to PG. It requires a divalent metal cation cofactor.

## References
PMID 15057822, PMID 22673903, PMID 15489334, PMID 15632090